# Metabolic pathways - Capra hircus (goat) (part 12 of 14)
KEGG pathway chx01100
Organism: Capra hircus (goat) (Eukaryotes > Animals > Mammals > Artiodactyla)
Genes are placed on KEGG's reference pathway by orthology. The organism may not use every step.

Further reactions:
  (Gal)3 (Glc)1 (GlcNAc)1 (Cer)1 <=> Type IB glycolipid. GDP-L-fucose + G00038 <=> GDP + Type IB glycolipid (R06170, EC 2.4.1.69). Catalysed by galactoside 2-L-fucosyltransferase 1/2: 102178850, 102185028, FUT1.
  Paragloboside <=> nLc5Cer. UDP-N-acetyl-D-glucosamine + Paragloboside <=> UDP + nLc5Cer (R05975, EC 2.4.1.149). Catalysed by N-acetyllactosaminide beta-1,3-N-acetylglucosaminyltransferase: B3GNT2 (102172908); beta-1,3-N-acetylglucosaminyltransferase 3: B3GNT3 (102171777); beta-1,3-N-acetylglucosaminyltransferase 4: B3GNT4 (102168846).
  nLc5Cer <=> nLc6Cer. UDP-D-galactose + nLc5Cer <=> UDP + nLc6Cer (R06033, EC 2.4.1.-). Catalysed by beta-1,4-galactosyltransferase 1: B4GALT1; beta-1,4-galactosyltransferase 3: B4GALT3; beta-1,4-galactosyltransferase 4: B4GALT4.
  nLc6Cer <=> (Gal)3 (Glc)1 (GlcNAc)3 (Cer)1. UDP-N-acetyl-D-glucosamine + nLc6Cer <=> UDP + G00077 (R06189, EC 2.4.1.150). Catalysed by N-acetyllactosaminide beta-1,6-N-acetylglucosaminyltransferase: 100861326.
  Paragloboside <=> IV3Gala-nLc4-Cer. UDP-D-galactose + Paragloboside <=> UDP + IV3Gala-nLc4-Cer (R05978, EC 2.4.1.87). Catalysed by N-acetyllactosaminide 3-alpha-galactosyltransferase: 102168270.
  IV3Gala-nLc4-Cer <=> Type II B antigen. GDP-L-fucose + IV3Gala-nLc4-Cer <=> GDP + Type II B antigen (R06027, EC 2.4.1.-). Catalysed by galactoside 2-L-fucosyltransferase 1/2: 102178850, 102185028, FUT1.
  Type II B antigen <=> III3,IV2Fuca,IV3Gala-nLc4-Cer. Type II B antigen + GDP-L-fucose <=> III3,IV2Fuca,IV3Gala-nLc4-Cer + GDP (R13174, EC 2.4.1.65). Catalysed by galactoside 3(4)-fucosyltransferase 3: 102181295.
  Paragloboside <=> IV2Fuc-nLc4Cer. GDP-L-fucose + Paragloboside <=> GDP + IV2Fuc-nLc4Cer (R06024, EC 2.4.1.69). Catalysed by galactoside 2-L-fucosyltransferase 1/2: 102178850, 102185028, FUT1.
  IV2Fuc-nLc4Cer <=> Type II B antigen. UDP-D-galactose + IV2Fuc-nLc4Cer <=> UDP + Type II B antigen (R06029, EC 2.4.1.37). Catalysed by histo-blood group ABO system transferase: ABO.
  IV2Fuc-nLc4Cer <=> III3,IV2Fuc-nLc4Cer. GDP-L-fucose + IV2Fuc-nLc4Cer <=> GDP + III3,IV2Fuc-nLc4Cer (R06095, EC 2.4.1.152, 2.4.1.65, 2.4.1.-). Catalysed by galactoside 3(4)-fucosyltransferase 3: 102181295; 4-galactosyl-N-acetylglucosaminide 3-alpha-L-fucosyltransferase: FUT9 (102190604); galactoside alpha-1,3-fucosyltransferase 4: FUT4 (102186705).
  Paragloboside <=> III3Fuc-nLc4Cer. GDP-L-fucose + Paragloboside <=> GDP + III3Fuc-nLc4Cer (R06025, EC 2.4.1.152, 2.4.1.65, 2.4.1.-). Catalysed by galactoside 3(4)-fucosyltransferase 3: 102181295; 4-galactosyl-N-acetylglucosaminide 3-alpha-L-fucosyltransferase: FUT9; galactoside alpha-1,3-fucosyltransferase 4: FUT4.
  Paragloboside <=> IV4Gala-nLc4-Cer. UDP-D-galactose + Paragloboside <=> UDP + IV4Gala-nLc4-Cer (R11375, EC 2.4.1.228). Catalysed by lactosylceramide 4-alpha-galactosyltransferase: A4GALT.
  Paragloboside <=> PX2. UDP-N-acetyl-D-galactosamine + Paragloboside <=> UDP + PX2 (R11378, EC 2.4.1.79). Catalysed by galactosylgalactosylglucosylceramide beta-D-acetylgalactosaminyltransferase: B3GALNT1.
  L-Fucose <=> L-Fucono-1,5-lactone. L-Fucose + NAD+ <=> L-Fucono-1,5-lactone + NADH + H+ (R08926, EC 1.1.1.122). Catalysed by D-threo-aldose 1-dehydrogenase: HSD17B14.
  Dolichyl diphosphate <=> Dolichyl phosphate. Dolichyl diphosphate + H2O <=> Dolichyl phosphate + Orthophosphate (R01004, EC 3.6.1.43). Catalysed by dolichyldiphosphatase: DOLPP1 (102169971).
  Peptide <=> L-Proline. Peptide + H2O <=> L-Proline + Peptide (R00135, EC 3.4.11.5). Catalysed by cytosol aminopeptidase: LAP3.
  Pyridoxal <=> Pyridoxal phosphate. Pyridoxal phosphate + H2O <=> Pyridoxal + Orthophosphate (R00173, EC 3.1.3.74). Catalysed by pyridoxal phosphatase: PDXP; pyridoxal phosphate phosphatase PHOSPHO2: PHOSPHO2.
  P1,P3-Bis(5'-adenosyl) triphosphate <=> ADP. P1,P3-Bis(5'-adenosyl) triphosphate + H2O <=> ADP + AMP (R00187, EC 3.6.1.29). Catalysed by bis(5'-adenosyl)-triphosphatase: FHIT (102181635); ectonucleotide pyrophosphatase/phosphodiesterase family member 4: ENPP4 (102182739).
  4-Hydroxy-2-oxoglutarate <=> Glyoxylate. 4-Hydroxy-2-oxoglutarate <=> Pyruvate + Glyoxylate (R00470, EC 4.1.3.16). Catalysed by 4-hydroxy-2-oxoglutarate aldolase: HOGA1.
  L-Asparagine <=> L-Aspartate. L-Asparagine + H2O <=> L-Aspartate + Ammonia (R00485, EC 3.5.1.1). Catalysed by L-asparaginase / beta-aspartyl-peptidase: ASRGL1 (102180733).
  L-Asparagine <=> L-Aspartate. ATP + L-Aspartate + L-Glutamine + H2O <=> AMP + Diphosphate + L-Asparagine + L-Glutamate (R00578, EC 6.3.5.4). Catalysed by asparagine synthase (glutamine-hydrolysing): ASNS (102168601).
  ITP <=> IDP. ITP + H2O <=> IDP + Orthophosphate (R00719, EC 3.6.1.5). Catalysed by apyrase: ENTPD1, ENTPD3, ENTPD8.
  IDP <=> IMP. IDP + H2O <=> IMP + Orthophosphate (R00961, EC 3.6.1.5, 3.6.1.6, 3.6.1.64). Catalysed by apyrase: ENTPD1, ENTPD3, ENTPD8; ectonucleoside triphosphate diphosphohydrolase 5/6: ENTPD6, ENTPD5; soluble calcium-activated nucleotidase 1: CANT1; ectonucleoside triphosphate diphosphohydrolase 4: ENTPD4; U8 snoRNA-decapping enzyme: NUDT16 (102175719).
  ITP <=> IMP. ITP + H2O <=> IMP + Diphosphate (R00720, EC 3.6.1.66). Catalysed by XTP/dITP diphosphohydrolase: ITPA.
  ITP <=> IDP. ATP + IDP <=> ADP + ITP (R00722, EC 2.7.4.6). Catalysed by nucleoside-diphosphate kinase: NME6, NME4, 102175795, NME1, NME3, NME7; adenylate/nucleoside-diphosphate kinase: AK9.
  Ethanol <=> Acetaldehyde. Ethanol + NADP+ <=> Acetaldehyde + NADPH + H+ (R00746, EC 1.1.1.2). Catalysed by alcohol dehydrogenase (NADP+): AKR1A1.
  Ethanol <=> Acetaldehyde. Ethanol + NAD+ <=> Acetaldehyde + NADH + H+ (R00754, EC 1.1.1.1). Catalysed by S-(hydroxymethyl)glutathione dehydrogenase / alcohol dehydrogenase: 102186197; alcohol dehydrogenase 1/7: ADH7, 102181105; alcohol dehydrogenase 6: 102177153, 102183581; alcohol dehydrogenase 4: 102173738, 102176872.
  D-Sorbitol <=> D-Fructose. D-Sorbitol + NAD+ <=> D-Fructose + NADH + H+ (R00875, EC 1.1.1.14). Catalysed by L-iditol 2-dehydrogenase: SORD.
  beta-Alanyl-L-arginine <=> beta-Alanine. ATP + L-Arginine + beta-Alanine <=> ADP + Orthophosphate + beta-Alanyl-L-arginine (R00912, EC 6.3.2.11). Catalysed by carnosine synthase: CARNS1.
  P1,P4-Bis(5'-uridyl) tetraphosphate <=> UTP. P1,P4-Bis(5'-uridyl) tetraphosphate + H2O <=> UTP + UMP (R00969, EC 3.6.1.17). Catalysed by bis(5'-nucleosidyl)-tetraphosphatase: NUDT2.
  Dolichyl phosphate D-mannose <=> GDP-mannose + Dolichyl phosphate. GDP-mannose + Dolichyl phosphate <=> GDP + Dolichyl phosphate D-mannose (R01009, EC 2.4.1.83). Catalysed by dolichol-phosphate mannosyltransferase: DPM1 (102169113); dolichol phosphate-mannose biosynthesis regulatory protein: DPM2; dolichol-phosphate mannosyltransferase subunit 3: DPM3 (102191194).
  D-Ribose <=> D-Ribose 5-phosphate. ATP + D-Ribose <=> ADP + D-Ribose 5-phosphate (R01051, EC 2.7.1.15). Catalysed by ribokinase: RBKS (108633214).
  ADP-ribose <=> D-Ribose 5-phosphate. ADP-ribose + H2O <=> AMP + D-Ribose 5-phosphate (R01054, EC 3.6.1.13, 3.6.1.53). Catalysed by manganese-dependent ADP-ribose/CDP-alcohol diphosphatase: ADPRM (102181988); ADP-ribose diphosphatase / 8-oxo-dGDP phosphatase / ADP-D-ribose pyrophosphorylase: NUDT5 (102174220); ADP-ribose diphosphatase: NUDT9 (102187471).
  Histamine <=> L-Histidine. L-Histidine <=> Histamine + CO2 (R01167, EC 4.1.1.22). Catalysed by histidine decarboxylase: HDC (102176332).
  P1,P4-Bis(5'-guanosyl) tetraphosphate <=> GTP. P1,P4-Bis(5'-guanosyl) tetraphosphate + H2O <=> GTP + GMP (R01232, EC 3.6.1.17). Catalysed by bis(5'-nucleosidyl)-tetraphosphatase: NUDT2.
  2-Oxosuccinamate <=> Oxaloacetate. 2-Oxosuccinamate + H2O <=> Oxaloacetate + Ammonia (R00348, EC 3.5.1.3). Catalysed by omega-amidase: NIT2.
  Acyl-[acyl-carrier protein] <=> trans-2,3-Dehydroacyl-[acyl-carrier protein]. Acyl-[acyl-carrier protein] + NADP+ <=> trans-2,3-Dehydroacyl-[acyl-carrier protein] + NADPH + H+ (R01404, EC 1.3.1.-). Catalysed by fatty acid synthase, animal type: FASN; mitochondrial enoyl-[acyl-carrier protein] reductase / trans-2-enoyl-CoA reductase: MECR.
  D-Xylose <=> D-Xylonolactone. D-Xylose + NADP+ <=> D-Xylonolactone + NADPH + H+ (R01430, EC 1.1.1.179). Catalysed by dihydrodiol dehydrogenase / D-xylose 1-dehydrogenase (NADP): DHDH (102188075).
  D-Xylose <=> Xylitol. Xylitol + NADP+ <=> D-Xylose + NADPH + H+ (R01431, EC 1.1.1.21). Catalysed by aldehyde reductase: AKR1B1, 102187646.
  Cob(I)alamin <=> Cobamide coenzyme. ATP + Cob(I)alamin <=> Triphosphate + Cobamide coenzyme (R01492, EC 2.5.1.17). Catalysed by cob(I)alamin adenosyltransferase: MMAB.
  Deoxycytidine <=> dCMP. dCMP + H2O <=> Deoxycytidine + Orthophosphate (R01664, EC 3.1.3.5, 3.1.3.89). Catalysed by 5'-nucleotidase: NT5C, 102177447, NT5DC4, NT5C2, NT5M, NT5C1A; 5'-deoxynucleotidase: HDDC2; 5'-nucleotidase: NT5E.
  Deoxycytidine <=> dCMP. ATP + Deoxycytidine <=> ADP + dCMP (R01666, EC 2.7.1.74). Catalysed by deoxycitidine/deoxyadenosine/deoxyguanosine kinase: DCK.
  Butanoic acid <=> Butanoyl-CoA. ATP + Butanoic acid + CoA <=> AMP + Diphosphate + Butanoyl-CoA (R01176, EC 6.2.1.2). Catalysed by medium-chain acyl-CoA synthetase: ACSM5 (102180366), ACSM2B (102181180), ACSM4 (102183382), ACSM3 (102185052); medium-chain acyl-CoA ligase / lipoate-activating enzyme: ACSM1 (102182274).
  Pyridoxal <=> 4-Pyridoxate. Pyridoxal + Oxygen + H2O <=> 4-Pyridoxate + Hydrogen peroxide (R01709, EC 1.2.3.1). Catalysed by aldehyde oxidase: 102171556, 102187632, 102188176.
  Pyridoxal <=> Pyridoxamine. Pyridoxamine + H2O + Oxygen <=> Pyridoxal + Ammonia + Hydrogen peroxide (R01710, EC 1.4.3.5). Catalysed by pyridoxamine 5'-phosphate oxidase: PNPO.
  Pyridoxal <=> Pyridoxine. Pyridoxine + Oxygen <=> Pyridoxal + Hydrogen peroxide (R01711, EC 1.4.3.5). Catalysed by pyridoxamine 5'-phosphate oxidase: PNPO.
  (R)-S-Lactoylglutathione <=> (R)-Lactate. (R)-S-Lactoylglutathione + H2O <=> Glutathione + (R)-Lactate (R01736, EC 3.1.2.6). Catalysed by hydroxyacylglutathione hydrolase: HAGH (102181744).
  D-Sorbitol <=> alpha-D-Glucose. D-Sorbitol + NADP+ <=> alpha-D-Glucose + NADPH + H+ (R01787, EC 1.1.1.21). Catalysed by aldehyde reductase: AKR1B1, 102187646.
  Sedoheptulose <=> Sedoheptulose 7-phosphate. ATP + Sedoheptulose <=> ADP + Sedoheptulose 7-phosphate (R01844, EC 2.7.1.14). Catalysed by sedoheptulokinase: SHPK (102186993).
  D-Glucosamine <=> D-Glucosamine 6-phosphate. ATP + D-Glucosamine <=> ADP + D-Glucosamine 6-phosphate (R01961, EC 2.7.1.1). Catalysed by hexokinase: HK2, HK3, HKDC1, HK1.
  Histamine <=> Imidazole-4-acetaldehyde. Histamine + Oxygen + H2O <=> Imidazole-4-acetaldehyde + Ammonia + Hydrogen peroxide (R02150, EC 1.4.3.22). Catalysed by diamine oxidase: AOC1.
  Imidazole-4-acetaldehyde <=> Imidazole-4-acetate. Imidazole-4-acetaldehyde + NAD+ + H2O <=> Imidazole-4-acetate + NADH + H+ (R04065, EC 1.2.1.3). Catalysed by aldehyde dehydrogenase (NAD+): ALDH16A1, ALDH2, ALDH1B1, ALDH3A2; aldehyde dehydrogenase family 9 member A1: ALDH9A1; aldehyde dehydrogenase family 7 member A1: ALDH7A1.
  Histamine <=> N-Methylhistamine. S-Adenosyl-L-methionine + Histamine <=> S-Adenosyl-L-homocysteine + N-Methylhistamine (R02155, EC 2.1.1.8). Catalysed by histamine N-methyltransferase: HNMT (102169059).
  N-Methylhistamine <=> Methylimidazole acetaldehyde. N-Methylhistamine + H2O + Oxygen <=> Methylimidazole acetaldehyde + Ammonia + Hydrogen peroxide (R04674, EC 1.4.3.22, 1.4.3.4). Catalysed by monoamine oxidase: MAOA, 102180115, 108633215; diamine oxidase: AOC1.
  Methylimidazole acetaldehyde <=> Methylimidazoleacetic acid. Methylimidazole acetaldehyde + NAD+ + H2O <=> Methylimidazoleacetic acid + NADH + H+ (R04996, EC 1.2.1.5). Catalysed by aldehyde dehydrogenase (NAD(P)+): ALDH3A1, 102185156, ALDH3B1.
  5alpha-Pregnane-3,20-dione <=> Progesterone. 5alpha-Pregnane-3,20-dione + NADP+ <=> Progesterone + NADPH + H+ (R02208, EC 1.3.1.22). Catalysed by 3-oxo-5-alpha-steroid 4-dehydrogenase 1: SRD5A1; 3-oxo-5-alpha-steroid 4-dehydrogenase 2: SRD5A2; 3-oxo-5-alpha-steroid 4-dehydrogenase 3 / polyprenol reductase: SRD5A3.
  Prostaglandin H2 <=> Prostaglandin G2. Prostaglandin H2 + Acceptor + H2O <=> Prostaglandin G2 + Reduced acceptor (R00073, EC 1.14.99.1). Catalysed by prostaglandin-endoperoxide synthase 1: PTGS1 (102170328); prostaglandin-endoperoxide synthase 2: PTGS2 (100860905).
  Prostaglandin G2 <=> Arachidonate. Arachidonate + 2 Oxygen <=> Prostaglandin G2 (R01590, EC 1.14.99.1). Catalysed by prostaglandin-endoperoxide synthase 1: PTGS1; prostaglandin-endoperoxide synthase 2: PTGS2.
  Arachidonate <=> Phosphatidylcholine. Phosphatidylcholine + H2O <=> 1-Acyl-sn-glycero-3-phosphocholine + Arachidonate (R01317, EC 3.1.1.4). Catalysed by secretory phospholipase A2: PLA2G2C, 102168673, PLA2G5, PLA2G3, 102170006, PLA2G2A, 102170564, PLA2G1B, 102172230, PLA2G12B, PLA2G12A, PLA2G2F, PLA2G2E, 108633234; phospholipase B1, membrane-associated: PLB1; cytosolic phospholipase A2: 102175216, PLA2G4A, PLA2G4E, PLA2G4D, PLA2G4F; calcium-independent phospholipase A2: PLA2G6; HRAS-like suppressor 3: 102174470, 102176672, 102189031, 108634204, 108634205.
  Arachidonate <=> 12(S)-HPETE. Arachidonate + Oxygen <=> 12(S)-HPETE (R01596, EC 1.13.11.31). Catalysed by arachidonate 12-lipoxygenase: 102178853, ALOX12 (102187263).
  12(S)-HPETE <=> Hepoxilin A3 (R07039, EC 5.4.4.7). Catalysed by hydroperoxy icosatetraenoate dehydratase/isomerase: ALOXE3 (102173227).
  12(S)-HPETE <=> Hepoxilin B3 (R07040, EC 5.4.4.7). Catalysed by hydroperoxy icosatetraenoate dehydratase/isomerase: ALOXE3.
  Arachidonate <=> 12(R)-HPETE. Arachidonate + Oxygen <=> 12(R)-HPETE (R07038, EC 1.13.11.-). Catalysed by arachidonate 12-lipoxygenase (R-type): ALOX12B (102172933).
  Arachidonate <=> 14,15-EET. Arachidonate + Oxygen + NADPH + H+ <=> 14,15-EET + NADP+ + H2O (R07048, EC 1.14.14.1). Catalysed by cytochrome P450 family 2 subfamily B: 102169213, CYP2B6, 108633257, 108634920; cytochrome P450 family 2 subfamily C: CYP2C89, CYP2C81, 102180722, CYP2C87, CYP2C90, CYP2C88, CYP2C320, CYP2C82; cytochrome P450 family 2 subfamily J: CYP2J29 (102184867), CYP2J28 (102190572), CYP2J26 (102190840), CYP2J30 (102191099).
  14,15-EET <=> 14,15-DHET. 14,15-EET + H2O <=> 14,15-DHET (R07108, EC 3.3.2.10). Catalysed by soluble epoxide hydrolase / lipid-phosphate phosphatase: EPHX2.
  Arachidonate <=> 11,12-EET. Arachidonate + Oxygen + NADPH + H+ <=> 11,12-EET + NADP+ + H2O (R07050, EC 1.14.14.1). Catalysed by cytochrome P450 family 2 subfamily B: 102169213, CYP2B6, 108633257, 108634920; cytochrome P450 family 2 subfamily C: CYP2C89, CYP2C81, 102180722, CYP2C87, CYP2C90, CYP2C88, CYP2C320, CYP2C82; cytochrome P450 family 2 subfamily J: CYP2J29, CYP2J28, CYP2J26, CYP2J30; long-chain fatty acid omega-monooxygenase: 102168409, 102172683, 102174619, 102178903, CYP4A41 (102181495), 108633240.
  11,12-EET <=> 11,12-DHET. 11,12-EET + H2O <=> 11,12-DHET (R07109, EC 3.3.2.10). Catalysed by soluble epoxide hydrolase / lipid-phosphate phosphatase: EPHX2.
  Arachidonate <=> 8,9-EET. Arachidonate + Oxygen + NADPH + H+ <=> 8,9-EET + NADP+ + H2O (R07051, EC 1.14.14.1). Catalysed by cytochrome P450 family 2 subfamily B: 102169213, CYP2B6, 108633257, 108634920; cytochrome P450 family 2 subfamily C: CYP2C89, CYP2C81, 102180722, CYP2C87, CYP2C90, CYP2C88, CYP2C320, CYP2C82; cytochrome P450 family 2 subfamily J: CYP2J29, CYP2J28, CYP2J26, CYP2J30.
  8,9-EET <=> 8,9-DHET. 8,9-EET + H2O <=> 8,9-DHET (R07110, EC 3.3.2.10). Catalysed by soluble epoxide hydrolase / lipid-phosphate phosphatase: EPHX2.
  Arachidonate <=> 5,6-EET. Arachidonate + Oxygen + NADPH + H+ <=> 5,6-EET + NADP+ + H2O (R07052, EC 1.14.14.1). Catalysed by cytochrome P450 family 2 subfamily B: 102169213, CYP2B6, 108633257, 108634920; cytochrome P450 family 2 subfamily C: CYP2C89, CYP2C81, 102180722, CYP2C87, CYP2C90, CYP2C88, CYP2C320, CYP2C82; cytochrome P450 family 2 subfamily J: CYP2J29, CYP2J28, CYP2J26, CYP2J30.
  5,6-EET <=> 5,6-DHET. 5,6-EET + H2O <=> 5,6-DHET (R07111, EC 3.3.2.10). Catalysed by soluble epoxide hydrolase / lipid-phosphate phosphatase: EPHX2.
  Arachidonate <=> 8(S)-HPETE. Arachidonate + Oxygen <=> 8(S)-HPETE (R07053, EC 1.13.11.-). Catalysed by arachidonate 15-lipoxygenase (second type) / 8-lipoxygenase (S-type): 102169702.
  Prostaglandin H2 <=> Prostaglandin I2 (R02267, EC 5.3.99.4). Catalysed by prostacyclin synthase: PTGIS (100860894).
  Prostaglandin D2 <=> Prostaglandin H2. Prostaglandin H2 <=> Prostaglandin D2 (R02266, EC 5.3.99.2). Catalysed by prostaglandin-H2 D-isomerase: 106502686; prostaglandin-H2 D-isomerase / glutathione transferase: HPGDS.
  Thromboxane A2 <=> Prostaglandin H2. Prostaglandin H2 <=> Thromboxane A2 (R02268, EC 5.3.99.5). Catalysed by thromboxane-A synthase: TBXAS1 (102178240).
  Nicotinamide-beta-riboside <=> Nicotinamide. Nicotinamide-beta-riboside + Orthophosphate <=> Nicotinamide + alpha-D-Ribose 1-phosphate (R02294, EC 2.4.2.1). Catalysed by purine-nucleoside phosphorylase: 102176691, PNP.
  Nicotinamide-beta-riboside <=> Nicotinamide D-ribonucleotide. Nicotinamide D-ribonucleotide + H2O <=> Nicotinamide-beta-riboside + Orthophosphate (R02323, EC 3.1.3.5). Catalysed by 5'-nucleotidase: NT5C, 102177447, NT5DC4, NT5C2, NT5M, NT5C1A; 5'-nucleotidase: NT5E.
  Nicotinamide D-ribonucleotide <=> NAD+. NAD+ + H2O <=> AMP + Nicotinamide D-ribonucleotide (R00103, EC 3.6.1.22, 3.6.1.9). Catalysed by ectonucleotide pyrophosphatase/phosphodiesterase family member 1/3: ENPP3, ENPP1; NAD+ diphosphatase: NUDT12, NUDT13.
  Nicotinamide D-ribonucleotide <=> NAD+. ATP + Nicotinamide D-ribonucleotide <=> Diphosphate + NAD+ (R00137, EC 2.7.7.1, 2.7.7.18). Catalysed by nicotinamide mononucleotide adenylyltransferase: NMNAT2, NMNAT1, NMNAT3.
  Nicotinamide D-ribonucleotide <=> Nicotinamide. Nicotinamide D-ribonucleotide + Diphosphate <=> Nicotinamide + 5-Phospho-alpha-D-ribose 1-diphosphate (R01271, EC 2.4.2.12). Catalysed by nicotinamide phosphoribosyltransferase: NAMPT (102173810).
  Nicotinamide-beta-riboside <=> Nicotinamide D-ribonucleotide. ATP + Nicotinamide-beta-riboside <=> ADP + Nicotinamide D-ribonucleotide (R02324, EC 2.7.1.22). Catalysed by nicotinamide/nicotinate riboside kinase: NMRK2, NMRK1.
  Bilirubin <=> Bilirubin beta-diglucuronide. 2 UDP-glucuronate + Bilirubin <=> 2 UDP + Bilirubin beta-diglucuronide (R02389, EC 2.4.1.17). Catalysed by glucuronosyltransferase: 102168522, 102168532, 102171967, 102172432, 102173083, 102173552, 102173709, 102175204, 102175670, 102183140, 102186850, 102190288, 106501841, 106503958, 108633190, 108633246, 108635036, 108635048, 108635495, 108635540.
  Bilirubin <=> Biliverdin. Bilirubin + NAD+ <=> Biliverdin + NADH + H+ (R02391, EC 1.3.1.24). Catalysed by biliverdin reductase: BLVRA (102186555); biliverdin reductase / flavin reductase: BLVRB (102187796).
  Bilirubin <=> Biliverdin. Bilirubin + NADP+ <=> Biliverdin + NADPH + H+ (R02393, EC 1.3.1.24). Catalysed by biliverdin reductase: BLVRA; biliverdin reductase / flavin reductase: BLVRB.
  Cysteamine <=> Hypotaurine. Cysteamine + Oxygen <=> Hypotaurine (R02467, EC 1.13.11.19). Catalysed by cysteamine dioxygenase: ADO (102174627).
  Deoxycytidine <=> Deoxyuridine. Deoxycytidine + H2O <=> Deoxyuridine + Ammonia (R02485, EC 3.5.4.5). Catalysed by cytidine deaminase: CDA.
  Deoxyuridine <=> dUMP. ATP + Deoxyuridine <=> ADP + dUMP (R02099, EC 2.7.1.21). Catalysed by thymidine kinase: TK2, TK1.
  Deoxyuridine <=> dUMP. dUMP + H2O <=> Deoxyuridine + Orthophosphate (R02102, EC 3.1.3.5, 3.1.3.89). Catalysed by 5'-nucleotidase: NT5C, 102177447, NT5DC4, NT5C2, NT5M, NT5C1A; 5'-deoxynucleotidase: HDDC2; 5'-nucleotidase: NT5E.
  Deoxyuridine <=> Uracil. Deoxyuridine + Orthophosphate <=> Uracil + 2-Deoxy-D-ribose 1-phosphate (R02484, EC 2.4.2.3, 2.4.2.1). Catalysed by uridine phosphorylase: UPP2, UPP1; purine-nucleoside phosphorylase: 102176691, PNP.
  (R)-Lactaldehyde <=> Methylglyoxal. (R)-Lactaldehyde + NAD+ <=> Methylglyoxal + NADH + H+ (R02527, EC 1.1.1.79). Catalysed by glyoxylate/hydroxypyruvate reductase: GRHPR.
  (R)-S-Lactoylglutathione <=> Methylglyoxal. (R)-S-Lactoylglutathione <=> Glutathione + Methylglyoxal (R02530, EC 4.4.1.5). Catalysed by lactoylglutathione lyase: GLO1 (102184955).
  Prostaglandin F2alpha <=> Prostaglandin E2. Prostaglandin F2alpha + NADP+ <=> Prostaglandin E2 + NADPH + H+ (R02581, EC 1.1.1.184, 1.1.1.189). Catalysed by carbonyl reductase 1: 102172669, 102178311, 108633281; carbonyl reductase 2: 106503208; carbonyl reductase 3: CBR3 (102173507).
  Prostaglandin E2 <=> Prostaglandin H2. Prostaglandin H2 <=> Prostaglandin E2 (R02265, EC 5.3.99.3). Catalysed by microsomal prostaglandin-E synthase 2: PTGES2 (102172909); microsomal prostaglandin-E synthase 1: PTGES (102181874); cytosolic prostaglandin-E synthase: PTGES3 (102191500).
  N-Trimethyl-2-aminoethylphosphonate <=> CMP-N-trimethyl-2-aminoethylphosphonate. CTP + N-Trimethyl-2-aminoethylphosphonate <=> Diphosphate + CMP-N-trimethyl-2-aminoethylphosphonate (R02590, EC 2.7.7.15). Catalysed by choline-phosphate cytidylyltransferase: PCYT1A, PCYT1B.
  CMP-N-trimethyl-2-aminoethylphosphonate <=> Diacylglyceryl-N-trimethyl-2-aminoethylphosphonate. CMP-N-trimethyl-2-aminoethylphosphonate + 1,2-Diacyl-sn-glycerol <=> CMP + Diacylglyceryl-N-trimethyl-2-aminoethylphosphonate (R04922, EC 2.7.8.2). Catalysed by diacylglycerol cholinephosphotransferase: CHPT1; choline/ethanolamine phosphotransferase: CEPT1.
  beta-D-Fructose 2,6-bisphosphate <=> beta-D-Fructose 6-phosphate. beta-D-Fructose 2,6-bisphosphate + H2O <=> beta-D-Fructose 6-phosphate + Orthophosphate (R02731, EC 3.1.3.46). Catalysed by 6-phosphofructo-2-kinase / fructose-2,6-biphosphatase 3: PFKFB3 (102170613); fructose-2,6-bisphosphatase: TIGAR (102169167).
  beta-D-Fructose 6-phosphate <=> alpha-D-Glucose 6-phosphate. alpha-D-Glucose 6-phosphate <=> beta-D-Fructose 6-phosphate (R02740, EC 5.3.1.9). Catalysed by glucose-6-phosphate isomerase: GPI.
  2-Deoxy-D-ribose 1-phosphate <=> 2-Deoxy-D-ribose 5-phosphate (R02749, EC 5.4.2.7). Catalysed by phosphoglucomutase / phosphopentomutase: PGM2.
  2-Deoxy-D-ribose 5-phosphate <=> D-Glyceraldehyde 3-phosphate. 2-Deoxy-D-ribose 5-phosphate <=> D-Glyceraldehyde 3-phosphate + Acetaldehyde (R01066, EC 4.1.2.4). Catalysed by deoxyribose-phosphate aldolase: DERA (108636036).
  2-Deoxy-D-ribose 5-phosphate <=> Deoxyribose. 2-Deoxy-D-ribose 5-phosphate + ADP <=> Deoxyribose + ATP (R02750, EC 2.7.1.15). Catalysed by ribokinase: RBKS.
  3-Oxoacyl-[acyl-carrier protein] <=> (3R)-3-Hydroxyacyl-[acyl-carrier protein]. (3R)-3-Hydroxyacyl-[acyl-carrier protein] + NADP+ <=> 3-Oxoacyl-[acyl-carrier protein] + NADPH + H+ (R02767, EC 1.1.1.-). Catalysed by carbonyl reductase 4 / 3-oxoacyl-[acyl-carrier protein] reductase beta subunit: CBR4.
  P1,P4-Bis(5'-xanthosyl) tetraphosphate <=> XTP. P1,P4-Bis(5'-xanthosyl) tetraphosphate + H2O <=> XTP + Xanthosine 5'-phosphate (R02805, EC 3.6.1.17). Catalysed by bis(5'-nucleosidyl)-tetraphosphatase: NUDT2.
  XTP <=> Xanthosine 5'-phosphate. XTP + H2O <=> Xanthosine 5'-phosphate + Diphosphate (R02720, EC 3.6.1.66). Catalysed by XTP/dITP diphosphohydrolase: ITPA.
  21-Deoxycortisol <=> Cortisol. 21-Deoxycortisol + [Reduced NADPH---hemoprotein reductase] + Oxygen <=> Cortisol + [Oxidized NADPH---hemoprotein reductase] + H2O (R02838, EC 1.14.14.16). Catalysed by steroid 21-monooxygenase: CYP21A1.
  5-Hydroxyindoleacetaldehyde <=> Serotonin. Serotonin + H2O + Oxygen <=> 5-Hydroxyindoleacetaldehyde + Ammonia + Hydrogen peroxide (R02908, EC 1.4.3.4). Catalysed by monoamine oxidase: MAOA, 102180115, 108633215.
  Pantetheine <=> Pantetheine 4'-phosphate. ATP + Pantetheine <=> ADP + Pantetheine 4'-phosphate (R02971, EC 2.7.1.33). Catalysed by type II pantothenate kinase: PANK1, PANK2, PANK3.
  Pantetheine <=> Pantothenate. Pantetheine + H2O <=> Pantothenate + Cysteamine (R02973, EC 3.5.1.92). Catalysed by pantetheine hydrolase: VNN1 (102172899), 102173569.
  Leukotriene B4 <=> Leukotriene A4. Leukotriene A4 + H2O <=> Leukotriene B4 (R03057, EC 3.3.2.6). Catalysed by leukotriene-A4 hydrolase: LTA4H (102186092).
  Leukotriene A4 <=> 5(S)-HPETE. 5(S)-HPETE <=> Leukotriene A4 + H2O (R03058, EC 1.13.11.34). Catalysed by arachidonate 5-lipoxygenase: ALOX5 (102168425).
  5(S)-HPETE <=> Arachidonate. Arachidonate + Oxygen <=> 5(S)-HPETE (R01595, EC 1.13.11.34). Catalysed by arachidonate 5-lipoxygenase: ALOX5.
  5(S)-HPETE <=> 5(S)-HETE. 2 Glutathione + 5(S)-HPETE <=> Glutathione disulfide + 5(S)-HETE + H2O (R07034, EC 1.11.1.12). Catalysed by phospholipid-hydroperoxide glutathione peroxidase: GPX4.
  3-Mercaptolactate <=> Mercaptopyruvate. 3-Mercaptolactate + NAD+ <=> Mercaptopyruvate + NADH + H+ (R03104, EC 1.1.1.27). Catalysed by L-lactate dehydrogenase: LDH-A, LDHAL6B, LDHB, 102189835.
  N-Formyl-L-aspartate <=> L-Aspartate. N-Formyl-L-aspartate + H2O <=> Formate + L-Aspartate (R00526, EC 3.5.1.15). Catalysed by aspartoacylase: ASPA.
  4-Trimethylammoniobutanal <=> 4-Trimethylammoniobutanoate. 4-Trimethylammoniobutanal + NAD+ + H2O <=> 4-Trimethylammoniobutanoate + NADH + H+ (R03283, EC 1.2.1.3, 1.2.1.47). Catalysed by aldehyde dehydrogenase (NAD+): ALDH16A1, ALDH2, ALDH1B1, ALDH3A2; aldehyde dehydrogenase family 9 member A1: ALDH9A1; aldehyde dehydrogenase family 7 member A1: ALDH7A1.
  4-Trimethylammoniobutanoate <=> Carnitine. 4-Trimethylammoniobutanoate + 2-Oxoglutarate + Oxygen <=> Carnitine + Succinate + CO2 (R02397, EC 1.14.11.1). Catalysed by gamma-butyrobetaine dioxygenase: BBOX1 (102179499).
  D-myo-Inositol 1,3-bisphosphate <=> Inositol 1-phosphate. D-myo-Inositol 1,3-bisphosphate + H2O <=> Inositol 1-phosphate + Orthophosphate (R03330, EC 3.1.3.64). Catalysed by myotubularin: MTM1.
  Protein lysine <=> Procollagen 5-hydroxy-L-lysine. Protein lysine + 2-Oxoglutarate + Oxygen <=> Procollagen 5-hydroxy-L-lysine + Succinate + CO2 (R03376, EC 1.14.11.4). Catalysed by procollagen-lysine,2-oxoglutarate 5-dioxygenase 1: PLOD1 (102168374); procollagen-lysine,2-oxoglutarate 5-dioxygenase 2: PLOD2 (102176366); lysyl hydroxylase/galactosyltransferase/glucosyltransferase: PLOD3 (100861039).
  Procollagen 5-hydroxy-L-lysine <=> 5-(D-Galactosyloxy)-L-lysine-procollagen. UDP-alpha-D-galactose + Procollagen 5-hydroxy-L-lysine <=> UDP + 5-(D-Galactosyloxy)-L-lysine-procollagen (R03380, EC 2.4.1.50). Catalysed by collagen beta-1,O-galactosyltransferase: COLGALT1 (102172883), COLGALT2 (102173322); lysyl hydroxylase/galactosyltransferase/glucosyltransferase: PLOD3.
  L-Hydroxylysine <=> 5-Phosphooxy-L-lysine. GTP + L-Hydroxylysine <=> GDP + 5-Phosphooxy-L-lysine (R03378, EC 2.7.1.81). Catalysed by hydroxylysine kinase: HYKK (102183458).
  5-Phosphooxy-L-lysine <=> L-2-Aminoadipate 6-semialdehyde. 5-Phosphooxy-L-lysine + H2O <=> L-2-Aminoadipate 6-semialdehyde + Ammonia + Orthophosphate (R10270, EC 4.2.3.134). Catalysed by 5-phosphonooxy-L-lysine phospho-lyase: PHYKPL (102191693).
  1-(1-Alkenyl)-sn-glycero-3-phosphoethanolamine <=> sn-Glycero-3-phosphoethanolamine. 1-(1-Alkenyl)-sn-glycero-3-phosphoethanolamine + H2O <=> Aldehyde + sn-Glycero-3-phosphoethanolamine (R03415, EC 3.3.2.2). Catalysed by alkenylglycerophosphocholine hydrolase: TMEM86B (102186626), TMEM86A (102187838).
  N6,N6,N6-Trimethyl-L-lysine <=> (3S)-3-Hydroxy-N6,N6,N6-trimethyl-L-lysine. N6,N6,N6-Trimethyl-L-lysine + 2-Oxoglutarate + Oxygen <=> (3S)-3-Hydroxy-N6,N6,N6-trimethyl-L-lysine + Succinate + CO2 (R03451, EC 1.14.11.8). Catalysed by trimethyllysine dioxygenase: TMLHE (102188121).
  1D-myo-Inositol 3,4,5,6-tetrakisphosphate <=> 1D-myo-Inositol 1,3,4,5,6-pentakisphosphate. ATP + 1D-myo-Inositol 3,4,5,6-tetrakisphosphate <=> ADP + 1D-myo-Inositol 1,3,4,5,6-pentakisphosphate (R03479, EC 2.7.1.134). Catalysed by inositol-1,3,4-trisphosphate 5/6-kinase / inositol-tetrakisphosphate 1-kinase: ITPK1.
  Phylloquinone <=> Vitamin K1 epoxide. Phylloquinone + Oxidized dithiothreitol + H2O <=> Vitamin K1 epoxide + Dithiothreitol (R03511, EC 1.17.4.4). Catalysed by vitamin-K-epoxide reductase (warfarin-sensitive): VKORC1 (102171296), VKORC1L1 (102174084).
  Vitamin K1 epoxide <=> Phylloquinol. Gla protein + Vitamin K1 epoxide + H2O <=> Gla protein precursor + Phylloquinol + CO2 + Oxygen (R05144, EC 4.1.1.90). Catalysed by vitamin K-dependent gamma-carboxylase: GGCX (102170242).
  2-Hydroxyglutarate <=> 2-Oxoglutarate. 2-Hydroxyglutarate + FAD <=> 2-Oxoglutarate + FADH2 (R03534, EC 1.1.99.2). Catalysed by 2-hydroxyglutarate dehydrogenase: L2HGDH (102190421).
  Carbamate <=> Carbamoyl phosphate. ATP + Carbamate <=> ADP + Carbamoyl phosphate (R01395, EC 6.3.5.5). Catalysed by carbamoyl-phosphate synthase / aspartate carbamoyltransferase / dihydroorotase: CAD.
  L-Selenocysteine <=> L-Alanine + Hydrogen selenide. L-Selenocysteine + Reduced acceptor <=> Hydrogen selenide + L-Alanine + Acceptor (R03599, EC 4.4.1.16). Catalysed by selenocysteine lyase: SCLY (102175921).
  Hydrogen selenide <=> Selenophosphoric acid. ATP + Hydrogen selenide + H2O <=> AMP + Selenophosphoric acid + Orthophosphate (R03595, EC 2.7.9.3). Catalysed by selenide, water dikinase: SEPHS2 (102171566), SEPHS1 (102174041).
  Selenophosphoric acid <=> L-Selenocysteinyl-tRNA(Sec). O-Phosphoseryl-tRNA(Sec) + Selenophosphoric acid + H2O <=> L-Selenocysteinyl-tRNA(Sec) + 2 Orthophosphate (R08224, EC 2.9.1.2). Catalysed by O-phospho-L-seryl-tRNASec:L-selenocysteinyl-tRNA synthase: SEPSECS (102170038).
